One subsystem of AGORA2 Salmonella enterica subsp enterica serovar Agona str 50 E 08, a genome-scale metabolic model of Salmonella enterica subsp enterica serovar Agona str 50 E 08, version 2.01: 38 reactions and 40 genes.

1. R07384
   CMP + 2 H+ + Plasmenylethanolamine ⇌ 1-Alkenyl-2-acylglycerol + CDP-ethanolamine(1-)  (cytosol)
   Genes: SA50_RS18120 or WP_000964138.1

2. Ethanolamine ammonia-lyase, EC 4.3.1.7
   Ethanolamine → Acetaldehyde + Ammonium  (cytosol)
   Genes: (SA50_RS13010 or WP_000769990.1) or (WP_000372344.1 or SA50_RS13005) or (SA50_RS11660 or WP_000423763.1)

3. Ethanolamine phosphorylase, EC 4.99.1.-
   Ethanolamine + phosphate → (2-Aminoethyl)phosphonate + Hydrogen peroxide  (cytosol)
   Genes: SA50_RS19140 or SA50_RS13480

4. glucosamine-1-phosphate N-acetyltransferase, EC 2.3.1.157
   Acetyl-CoA + D-Glucosamine 1-phosphate → N-Acetyl-D-glucosamine 1-phosphate + CoA + H+  (cytosol)
   Genes: 1265662.3.4447_5_4.peg

5. glutamine synthetase (uaaAgld), EC 6.3.1.2
   ATP + Ammonium + Undecaprenyl-diphospho-N-acetylmuramoyl-(N-acetylglucosamine)-L-alanyl-D-glutamyl-L-lysyl-D-alanyl-D-alanine → ADP + H+ + phosphate + Undecaprenyl-diphospho-N-acetylmuramoyl-(N-acetylglucosamine)-L-alanyl-D-glutaminyl-L-lysyl-D-alanyl-D-alanine  (cytosol)
   Genes: SA50_RS20185

6. Hexadecanoyl(palmitoyl)-glycerol-3-phosphate O-acyltransferase
   Glycerol 3-phosphate + fa6coa,Iso-C16:0 CoA Isohexadecanoyl-CoA ⇌ 1-hexadecanoyl-sn-glycerol 3-phosphate + CoA  (cytosol)
   Genes: (SA50_RS16410 or WP_001272784.1) or (SA50_RS11460 and SA50_RS25285)

7. phosphoglucosamine mutase, EC 5.4.2.10
   D-Glucosamine 1-phosphate ⇌ D-Glucosamine 6-phosphate  (cytosol)
   Genes: 1265662.3.439_3.peg

8. Stearoyl-glycerol-3-phosphate O-acyltransferase
   Glycerol 3-phosphate + Stearoyl-CoA (n-C18:0CoA) → 1-octadecanoyl-sn-glycerol 3-phosphate + CoA  (cytosol)
   Genes: (SA50_RS16410 or WP_001272784.1) or (SA50_RS11460 and SA50_RS25285)

9. Tetradecanoyl-CoA(myristoyl)-glycerol-3-phosphate O-acyltransferase
   Glycerol 3-phosphate + Tetradecanoyl-CoA (n-C14:0CoA) ⇌ 1-tetradecanoyl-sn-glycerol 3-phosphate + CoA  (cytosol)
   Genes: (WP_001272784.1 or SA50_RS16410) or (SA50_RS11460 and SA50_RS25285)

10. dTDP-4-amino-4,6-dideoxy-D-glucose transaminase, EC 2.6.1.59
   dTDP-4-dehydro-6-deoxy-alpha-D-glucose(2-) + L-glutamate → 2-Oxoglutarate + dTDP-4-amino-4,6-dideoxy-D-galactose  (cytosol)
   Genes: SA50_RS16145

11. dTDP-4-amino-4,6-dideoxy-D-glucose acetyltransferase, EC 2.3.1.210
   Acetyl-CoA + dTDP-4-amino-4,6-dideoxy-D-galactose → CoA + dTDP-4-acetamido-4,6-dideoxy-D-galactose + H+  (cytosol)
   Genes: SA50_RS16150

12. DTDP-4-Dehydrorhamnose 3, 5-Epimerase, EC 5.1.3.13
   dTDP-4-dehydro-6-deoxy-alpha-D-glucose(2-) → dTDP-4-dehydro-6-deoxy-L-mannose(2-)  (cytosol)
   Genes: SA50_RS18805 or WP_001747576.1

13. myristoyl-lipoteichoic acid synthesis (n=24), linked, N-acetylglucosamine substituted, EC 2.7.8.-
   Myristoyllipoteichoic acid (n=24), linked, unsubstituted + 24 UDP-N-acetyl-alpha-D-glucosamine(2-) ⇌ 24 H+ + Myristoyllipoteichoic acid (n=24), linked, N-acetyl-D-glucosamine + 24 UDP  (cytosol)
   Genes: SA50_RS16180

14. palmitoyl-lipoteichoic acid synthesis (n=24), linked, N-acetylglucosamine substituted, EC 2.7.8.-
   Palmitoyllipoteichoic acid (n=24), linked, unsubstituted + 24 UDP-N-acetyl-alpha-D-glucosamine(2-) ⇌ 24 H+ + Palmitoyllipoteichoic acid (n=24), linked, N-acetyl-D-glucosamine + 24 UDP  (cytosol)
   Genes: SA50_RS16180

15. stearoyl-lipoteichoic acid synthesis (n=24), linked, N-acetylglucosamine substituted, EC 2.7.8.-
   Stearoyllipoteichoic acid (n=24), linked, unsubstituted + 24 UDP-N-acetyl-alpha-D-glucosamine(2-) ⇌ 24 H+ + Stearoyllipoteichoic acid (n=24), linked, N-acetyl-D-glucosamine + 24 UDP  (cytosol)
   Genes: SA50_RS16180

16. anteisopentadecanoyl-lipoteichoic acid synthesis (n=24), linked, N-acetylglucosamine substituted, EC 2.7.8.-
   Anteisopentadecanoyllipoteichoic acid (n=24), linked, unsubstituted + 24 UDP-N-acetyl-alpha-D-glucosamine(2-) ⇌ Anteisopentadecanoyllipoteichoic acid (n=24), linked, N-acetyl-D-glucosamine + 24 H+ + 24 UDP  (cytosol)
   Genes: SA50_RS16180

17. anteisoheptadecanoyl-lipoteichoic acid synthesis (n=24), linked, N-acetylglucosamine substituted, EC 2.7.8.-
   Anteisoheptadecanoyllipoteichoic acid (n=24), linked, unsubstituted + 24 UDP-N-acetyl-alpha-D-glucosamine(2-) ⇌ Anteisoheptadecanoyllipoteichoic acid (n=24), linked, N-acetyl-D-glucosamine + 24 H+ + 24 UDP  (cytosol)
   Genes: SA50_RS16180

18. isotetradecanoyl-lipoteichoic acid synthesis (n=24), linked, N-acetylglucosamine substituted, EC 2.7.8.-
   Isotetradecanoyllipoteichoic acid (n=24), linked, unsubstituted + 24 UDP-N-acetyl-alpha-D-glucosamine(2-) ⇌ 24 H+ + Isotetradecanoyllipoteichoic acid (n=24), linked, N-acetyl-D-glucosamine + 24 UDP  (cytosol)
   Genes: SA50_RS16180

19. isopentadecanoyl-lipoteichoic acid synthesis (n=24), linked, N-acetylglucosamine substituted, EC 2.7.8.-
   Isopentadecanoyllipoteichoic acid (n=24), linked, unsubstituted + 24 UDP-N-acetyl-alpha-D-glucosamine(2-) ⇌ 24 H+ + Isopentadecanoyllipoteichoic acid (n=24), linked, N-acetyl-D-glucosamine + 24 UDP  (cytosol)
   Genes: SA50_RS16180

20. isohexadecanoyl-lipoteichoic acid synthesis (n=24), linked, N-acetylglucosamine substituted, EC 2.7.8.-
   Isohexadecanoyllipoteichoic acid (n=24), linked, unsubstituted + 24 UDP-N-acetyl-alpha-D-glucosamine(2-) ⇌ 24 H+ + Isohexadecanoyllipoteichoic acid (n=24), linked, N-acetyl-D-glucosamine + 24 UDP  (cytosol)
   Genes: SA50_RS16180

21. isoheptadecanoyl-lipoteichoic acid synthesis (n=24), linked, N-acetylglucosamine substituted, EC 2.7.8.-
   Isoheptadecanoyllipoteichoic acid (n=24), linked, unsubstituted + 24 UDP-N-acetyl-alpha-D-glucosamine(2-) ⇌ 24 H+ + Isoheptadecanoyllipoteichoic acid (n=24), linked, N-acetyl-D-glucosamine + 24 UDP  (cytosol)
   Genes: SA50_RS16180

22. UDP-N-acetylenolpyruvoylglucosamine reductase, EC 1.1.1.158
   H+ + NADPH + UDP-N-acetyl-3-O-(1-carboxyvinyl)-D-glucosamine → NADP+ + UDP-N-acetylmuramate  (cytosol)
   Genes: WP_000149799.1 or SA50_RS14105

23. UDP-N-acetylmuramoyl-L-alanine synthetase, EC 6.3.2.8
   L-alanine + ATP + UDP-N-acetylmuramate → ADP + H+ + phosphate + UDP-N-acetylmuramoyl-L-alanine  (cytosol)
   Genes: SA50_RS18140 or (WP_000167226.1 or WP_000919206.1)

24. UDP-N-acetylmuramoyl-L-alanyl-D-glutamate synthetase, EC 6.3.2.9
   ATP + D-Glutamate + UDP-N-acetylmuramoyl-L-alanine → ADP + H+ + phosphate + UDP-N-acetylmuramoyl-L-alanyl-D-glutamate  (cytosol)
   Genes: SA50_RS18125

25. UDP-N-acetylmuramoyl-L-alanyl-D-glutamate:L-lysine ligase
   ATP + L-lysine + UDP-N-acetylmuramoyl-L-alanyl-D-glutamate ⇌ ADP + H+ + phosphate + UDP-N-acetylmuramoyl-L-alanyl-alpha-D-glutamyl-L-lysine  (cytosol)
   Genes: WP_006493293.1 or SA50_RS24820

26. UDP-N-acetylmuramoyl-L-alanyl-D-glutamyl-meso-2,6-diaminopimelate synthetase, EC 6.3.2.13
   meso-2,6-Diaminoheptanedioate + ATP + UDP-N-acetylmuramoyl-L-alanyl-D-glutamate → ADP + H+ + phosphate + UDP-N-acetylmuramoyl-L-alanyl-D-gamma-glutamyl-meso-2,6-diaminopimelate  (cytosol)
   Genes: SA50_RS18110

27. UDP-N-acetylmuramoyl-L-alanyl-D-glutamyl-meso-2,6-diaminopimeloyl-D-alanyl-D-alanine synthetase, EC 6.3.2.15
   D-Alanyl-D-alanine + ATP + UDP-N-acetylmuramoyl-L-alanyl-D-gamma-glutamyl-meso-2,6-diaminopimelate → ADP + H+ + phosphate + UDP-N-acetylmuramoyl-L-alanyl-D-glutamyl-meso-2,6-diaminopimeloyl-D-alanyl-D-alanine  (cytosol)

28. phospho-N-acetylmuramoyl-pentapeptide-transferase (meso-2,6-diaminopimelate), EC 2.7.8.13
   Undecaprenyl phosphate + UDP-N-acetylmuramoyl-L-alanyl-D-glutamyl-meso-2,6-diaminopimeloyl-D-alanyl-D-alanine → Undecaprenyl-diphospho-N-acetylmuramoyl-L-alanyl-D-glutamyl-meso-2,6-diaminopimeloyl-D-alanyl-D-alanine + UMP  (cytosol)
   Genes: WP_000964138.1 or SA50_RS18120

29. UDP-N-acetylglucosamine-N-acetylmuramyl-(pentapeptide)pyrophosphoryl-undecaprenol N-acetylglucosamine transferase, EC 2.4.1.227
   UDP-N-acetyl-alpha-D-glucosamine(2-) + Undecaprenyl-diphospho-N-acetylmuramoyl-L-alanyl-D-glutamyl-meso-2,6-diaminopimeloyl-D-alanyl-D-alanine → H+ + Undecaprenyl-diphospho-N-acetylmuramoyl-(N-acetylglucosamine)-L-ala-D-glu-meso-2,6-diaminopimeloyl-D-ala-D-ala + UDP  (cytosol)
   Genes: SA50_RS18135 or WP_000016613.1

30. glutamine synthetase (uaagmda), EC 6.3.1.2
   ATP + Ammonium + Undecaprenyl-diphospho-N-acetylmuramoyl-(N-acetylglucosamine)-L-ala-D-glu-meso-2,6-diaminopimeloyl-D-ala-D-ala → ADP + H+ + phosphate + Undecaprenyl-diphospho-N-acetylmuramoyl-(N-acetylglucosamine)-L-alanyl-D-glutaminyl-meso-2,6-diaminopimeloyl-D-alanyl-D-alanine  (cytosol)
   Genes: SA50_RS20185

31. Peptidoglycan subunit synthesis
   Peptidoglycan polymer (n-1 subunits) + H+ + Undecaprenyl-diphospho-N-acetylmuramoyl-(N-acetylglucosamine)-L-ala-D-glu-meso-2,6-diaminopimeloyl-D-ala-D-ala → Peptidoglycan polymer (n subunits) + CO2 + Undecaprenyl diphosphate  (cytosol)
   Genes: SA50_RS27405 or SA50_RS09555

32. undecaprenyl-diphosphatase, EC 3.6.1.27
   H2O + Undecaprenyl diphosphate → H+ + phosphate + Undecaprenyl phosphate  (cytosol)
   Genes: WP_001747665.1 or SA50_RS25295 or WP_001281933.1

33. UDP-N-acetylglucosamine:undecaprenylphosphate N-acetylglucosamine -1-phosphate transferase, EC 2.7.8.33
   UDP-N-acetyl-alpha-D-glucosamine(2-) + Undecaprenyl phosphate → UMP + Undecaprenyl diphospho N-acetyl-glucosamine  (cytosol)
   Genes: SA50_RS16180

34. phospho-N-acetylmuramoyl-pentapeptide-transferase (gamma-glutamate), EC 2.7.8.13
   UDP-N-acetylmuramoyl-L-alanyl-gamma-D-glutamyl-L-lysyl-D-alanyl-D-alanine + Undecaprenyl phosphate → Undecaprenyl-diphospho-N-acetylmuramoyl-L-alanyl-gamma-D-glutamyl-L-lysyl-D-alanyl-D-alanine + UMP  (cytosol)
   Genes: SA50_RS18120 or WP_000964138.1

35. UDP-N-acetylglucosamine-N-acetylmuramyl-(pentapeptide)pyrophosphoryl-undecaprenol N-acetylglucosamine transferase, EC 2.4.1.227
   Undecaprenyl-diphospho-N-acetylmuramoyl-L-alanyl-gamma-D-glutamyl-L-lysyl-D-alanyl-D-alanine + UDP-N-acetyl-alpha-D-glucosamine(2-) → H+ + Undecaprenyl-diphospho-N-acetylmuramoyl-(N-acetylglucosamine)-L-alanyl-gamma-D-glutamyl-L-lysyl-D-alanyl-D-alanine + UDP  (cytosol)
   Genes: WP_000016613.1 or SA50_RS18135

36. glutamine synthetase (uaaGgla), EC 6.3.1.2
   ATP + Ammonium + Undecaprenyl-diphospho-N-acetylmuramoyl-(N-acetylglucosamine)-L-alanyl-gamma-D-glutamyl-L-lysyl-D-alanyl-D-alanine → ADP + H+ + phosphate + Undecaprenyl-diphospho-N-acetylmuramoyl-(N-acetylglucosamine)-L-alanyl-D-isoglutaminyl-L-lysyl-D-alanyl-D-alanine  (cytosol)
   Genes: SA50_RS20185

37. Undecaprenyl diphosphate synthase, EC 2.5.1.31
   Farnesyl diphosphate + 8 Isopentenyl diphosphate → 8 Diphosphate + Undecaprenyl diphosphate  (cytosol)
   Genes: SA50_RS13240

38. URFGTT, EC 2.1.1.-
   2-Octaprenyl-6-methoxy-1,4-benzoquinone + S-Adenosyl-L-methionine → 2-Octaprenyl-3-methyl-6-methoxy-1,4-benzoquinone + S-Adenosyl-L-homocysteine + H+  (cytosol)
   Genes: 1265662.3.1883_13.peg

Subsystem: Cell wall biosynthesis